EMBL GEMs Robinsoniella peoriensis WT: Oxidative Phosphorylation
Organism: Robinsoniella peoriensis WT
3 reactions and 6 genes.
The model file names no subsystems; reactions are grouped by the subsystem or pathway that their identifiers have in BiGG, VMH, KEGG or MetaCyc, so a group may be only a fragment of its pathway.

1. Calcium transport via ABC system (CA2abc), EC 3.6.3.8
   ATP [cytosol] + H2O [cytosol] + Calcium [extracellular space] → ADP [cytosol] + Calcium [cytosol] + H+ [cytosol] + Phosphate [cytosol]
   Genes: WP_044297072.1

2. NAD transhydrogenase (NADTRHD), EC 1.6.1.3
   NAD+ + NADPH → NADH + NADP+  (cytosol)
   Genes: WP_044294572.1

3. Thioredoxin reductase (NADPH) (TRDR), EC 1.8.1.9
   H+ + NADPH + Oxidized thioredoxin → NADP+ + Reduced thioredoxin  (cytosol)
   Genes: WP_027295880.1 or WP_044295973.1 or WP_044297695.1 or (WP_027295880.1 and WP_027296165.1)

Genes: WP_044297072.1, WP_044294572.1, WP_027295880.1, WP_044295973.1, WP_044297695.1, WP_027296165.1